L-citrulline biosynthesis in an organism or community that the file does not name
Subsystem of agita_genomic (mishakula-group/Dechloromonas_agitata_GSM), a genome-scale metabolic model of an organism or community that the file does not name. It holds 13 reactions and 6 genes.

reaction | equation | compartment | EC | gene rule | PMID
rxn02990_c0: (S)-4-Amino-5-oxopentanoate:NADP+ 5-oxidoreductase | NADPH-c0 + L-Glutamyl 1-phosphate -> Phosphate-c0 + NADP-c0 + L-Glutamate1-semialdehyde-c0 | cytosol | 1.2.1.41 | NZ_KI912532_1_341802_343052 | -
rxn13741_c0: proline oxidase | L-Proline-c0 + Ubiquinone-8-c0 -> H+-c0 + Ubiquinol-8-c0 + 3,4-Dihydro-2H-Pyrrole-2-carboxylate-c0 | cytosol | 1.5.5.2 | NZ_KI912532_1_2922959_2919417 | -
G5DHx: L-glutamate-5-semialdehyde:NADP+ 5-oxidoreductase (phosphorylating) | H+-c0 + NADPH-c0 + L-Glutamyl 5-phosphate-c0 -> Phosphate-c0 + NADP-c0 + L-Glutamate5-semialdehyde-c0 | cytosol | 1.2.1.41 | NZ_KI912532_1_341802_343052 | -
ORNTA: L-Ornithine:2-oxo-acid aminotransferase | 2-Oxoglutarate-c0 + Ornithine-c0 <-> L-Glutamate-c0 + L-Glutamate5-semialdehyde-c0 | cytosol | 2.6.1.13 | NZ_KI912532_1_2079632_2080759 or NZ_KI912532_1_2560438_2559278 | -
G5SADrm: R03314 | L-Glutamate5-semialdehyde-c0 -> H2O-c0 + H+-c0 + 3,4-Dihydro-2H-Pyrrole-2-carboxylate-c0 | cytosol | - | - | -
GAM: L-Glutamine amidohydrolase | H2O-c0 + L-Glutamine-c0 -> NH3-c0 + L-Glutamate-c0 | cytosol | 3.5.1.38, 3.5.1.2 | NZ_KI912532_1_1779563_1780186 | -
GLU5K: ATP:L-glutamate 5-phosphotransferase | ATP-c0 + L-Glutamate-c0 <-> ADP-c0 + L-Glutamyl 5-phosphate-c0 | cytosol | 2.7.2.11 | NZ_KI912532_1_1714360_1713245 | -
ASNN: L-Asparagine amidohydrolase | H2O-c0 + L-Asparagine-c0 -> NH3-c0 + L-Aspartate-c0 | cytosol | 3.5.1.38, 3.5.1.2 | NZ_KI912532_1_1779563_1780186 | -
ASPT: L-Aspartate ammonia-lyase | L-Aspartate-c0 -> NH3-c0 + Fumarate-c0 | cytosol | 3.5.1.38, 3.5.1.2 | NZ_KI912532_1_1779563_1780186 | -
ARGN: L-Arginine amidinohydrolase | H2O-c0 + L-Arginine-c0 -> Ornithine-c0 + Urea-c0 | cytosol | 3.5.3.1 | - | -
OCBT: Carbamoyl-phosphate:L-ornithine carbamoyltransferase | Carbamoylphosphate-c0 + Ornithine-c0 -> Phosphate-c0 + H+-c0 + Citrulline-c0 | cytosol | 2.1.3.3 | - | -
rxn03424_c0: L-erythro-4-Hydroxyglutamate:NAD+ oxidoreductase | 2 H+-c0 + NADH-c0 + 4-Hydroxy-L-glutamate-c0 <-> H2O-c0 + NAD-c0 + L-4-Hydroxyglutamatesemialdehyde-c0 | cytosol | 1.5.5.2 | NZ_KI912532_1_2922959_2919417 | -
rxn01153_c0: D-Glutamine amidohydrolase | H2O-c0 + D-Glutamine -> NH3-c0 + D-Glutamate-c0 | cytosol | 3.5.1.38, 3.5.1.2 | NZ_KI912532_1_1779563_1780186 | -

Genes: NZ_KI912532_1_1714360_1713245, NZ_KI912532_1_1779563_1780186, NZ_KI912532_1_2079632_2080759, NZ_KI912532_1_2560438_2559278, NZ_KI912532_1_341802_343052, NZ_KI912532_1_2922959_2919417